747.973 (emmamglass/PATHGENN): Glycolysis / Gluconeogenesis
Organism: Pasteurella multocida
25 reactions and 35 genes.
The model file names no subsystems; reactions are grouped by the subsystem or pathway that their identifiers have in BiGG, VMH, KEGG or MetaCyc, so a group may be only a fragment of its pathway.
Identifiers like bmur:ABE28_002845 are KEGG genes, often of other species, which seem to stand in for this genome's matching genes.

reaction | equation | compartment | EC | gene rule | PMID
Aldose 1-epimerase | D-Glucose ⇌ beta-D-Glucose | cytosol | 5.1.3.3 | pdag:4362423_01214 | -
Glucokinase | ATP + beta-D-Glucose ⇌ beta-D-Glucose 6-phosphate + ADP + H+ | cytosol | 2.7.1.1, 2.7.1.2 | bmur:ABE28_002845 or masy:DPH57_25640 or myl:C3E77_01360 or csq:CSCA_3244 | -
Glucose-6-Phosphate Isomerase | D-glucose-6-phosphate ⇌ beta-D-Glucose 6-phosphate | cytosol | 5.1.3.15, 5.3.1.9 | pdag:4362423_00879 or pdag:4362423_00692 or stek:AXG53_18125 or pdag:4362423_00734 | -
Glucose-6-Phosphate Isomerase | beta-D-Glucose 6-phosphate ⇌ D-fructose-6-phosphate | cytosol | 5.3.1.9 | pdag:4362423_00879 | -
Phosphoglucomutase | Glucose-1-phosphate ⇌ D-glucose-6-phosphate | cytosol | 5.4.2.2, 5.4.2.5 | salx:SALLE_v1c03860 | -
ATP:alpha-D-glucose 6-phosphotransferase | ATP + ALPHA-D-GLUCOSE ⇌ 6-O-phosphonato-alpha-D-glucopyranose + ADP + H+ | cytosol | 2.7.1.1, 2.7.1.2 | bmur:ABE28_002845 or masy:DPH57_25640 or myl:C3E77_01360 or csq:CSCA_3244 | -
RXN-6182 | 6-O-phosphonato-alpha-D-glucopyranose ⇌ 6-O-phosphonato-beta-D-fructofuranose | cytosol | 5.3.1.9 | pdag:4362423_00879 | -
D-fructose 1,6-diphosphatase | 1,6-di-O-phosphonato-beta-D-fructofuranose + H2O ⇌ Phosphate + 6-O-phosphonato-beta-D-fructofuranose | cytosol | 3.1.3.11 | pdag:4362423_01796 or pdag:4362423_01282 | -
6-phosphofructokinase | ATP + 6-O-phosphonato-beta-D-fructofuranose ⇌ ADP + H+ + 1,6-di-O-phosphonato-beta-D-fructofuranose | cytosol | 2.7.1.11 | pdag:4362423_00363 | -
1,6-Diphosphofructose aldolase | 1,6-di-O-phosphonato-beta-D-fructofuranose ⇌ Glycerone-phosphate + Glyceraldehyde3-phosphate | cytosol | 4.1.2.13 | pdag:4362423_02014 or pdag:4362423_01916 or dov:DSCO28_33870 | -
Triosephosphate Isomerase | Glyceraldehyde3-phosphate ⇌ Glycerone-phosphate | cytosol | 5.3.1.1 | pdag:4362423_01584 | -
3-phosphoglyceraldehyde dehydrogenase | NAD + Phosphate + Glyceraldehyde3-phosphate ⇌ NADH + H+ + 1,3-Bisphospho-D-glycerate | cytosol | 1.2.1.12, 1.2.1.59 | pdag:4362423_01274 | -
3-PGK | ATP + 3-Phosphoglycerate ⇌ ADP + 1,3-Bisphospho-D-glycerate | cytosol | 2.7.2.3 | pdag:4362423_02012 or dsd:GD606_04755 | -
Protein-N(pai)-phosphohistidine:sugar N(pai)-phosphotransferase | Protein N-pros-phosphohistidine + ALPHA-D-GLUCOSE ⇌ Protein histidine + 6-O-phosphonato-alpha-D-glucopyranose | cytosol | 2.7.1.69 | pdag:4362423_00570 or pdag:4362423_01646 | -
Protein-N(pai)-phosphohistidine:sugar N(pai)-phosphotransferase | Salicin + Protein N-pros-phosphohistidine ⇌ Salicin-6P + Protein histidine | cytosol | 2.7.1.69 | pdag:4362423_00570 | -
Protein-N(pai)-phosphohistidine:sugar N(pai)-phosphotransferase | Ursin + Protein N-pros-phosphohistidine ⇌ Arbutin-6P + Protein histidine | cytosol | 2.7.1.69 | pdag:4362423_00570 | -
DIHYDLIPACETRANS-RXN | Dihydrolipoamide + Acetyl-CoA ⇌ CoA + S-Acetyldihydrolipoamide | cytosol | 2.3.1.12 | dca:Desca_0775 or pdag:4362423_00572 | -
2-(alpha-Hydroxyethyl)thiamine diphosphate:lipoamide | Lipoamide + 2-Hydroxyethyl-ThPP ⇌ TPP + S-Acetyldihydrolipoamide | cytosol | 1.2.4.1 | pdag:4362423_00571 | -
pyruvate dehydrogenase E1 component alpha subunit | Pyruvate + TPP + H+ → CO2 + 2-Hydroxyethyl-ThPP | cytosol | 1.2.4.1, 2.2.1.6, 4.1.1.1 | pdag:4362423_01664 or pdag:4362423_00571 or pdag:4362423_01064 or pdag:4362423_01063 or pdag:4362423_01663 | -
Enzyme N6-(Dihydrolipoyl)Lysine:Nad+ Oxidoreductase; Dihydrolipoyl Dehydrogenase | Dihydrolipoamide-E + NAD ⇌ NADH + H+ + Enzyme N6-(lipoyl)lysine | cytosol | 1.8.1.4 | pdag:4362423_00573 | -
2-Phospho-D-glycerate 2,3-phosphomutase | 3-Phosphoglycerate ⇌ 2-Phospho-D-glycerate | cytosol | 5.4.2.1, 5.4.2.11, 5.4.2.12 | pdag:4362423_01830 | -
14-3-2-protein | 2-Phospho-D-glycerate ⇌ Phosphoenolpyruvate + H2O | cytosol | 4.2.1.11 | pdag:4362423_02061 | -
ATP:pyruvate 2-O-phosphotransferase | ADP + Phosphoenolpyruvate + H+ ⇌ ATP + Pyruvate | cytosol | 2.7.1.40 | pdag:4362423_00790 | -
ATP:oxaloacetate carboxy-lyase (transphosphorylating) | ATP + Oxaloacetate ⇌ ADP + CO2 + Phosphoenolpyruvate | cytosol | 4.1.1.49 | pdag:4362423_01724 | -
ALCOHOL-DEHYDROG-RXN | Ethanol + NAD ⇌ NADH + H+ + Acetaldehyde | cytosol | 1.1.1.1, 1.1.1.71 | pdag:4362423_01775 | -